# Cardiolipin Biosynthesis CL(16:0/16:0/16:1(11Z)/24:0) (SMP0011565, PW012423)

Organism: Saccharomyces cerevisiae
Category: Metabolite Pathway / Metabolic

## Description
The biosynthesis of cardiolipin (CL) begins in the endoplasmic reticulum. Glycerone phosphate interacts with an NADPH resulting in the release of NADP and glycerol 3-phosphate. Glycerol 3-phosphate reacts with glycerol-3-phosphate O-acyltransferase resulting in the release of 1-acyl-sn-glycerol 3-phosphate (lysophosphatidic acid or LysoPA). The resulting compound reacts with an acyl-CoA via lysophosphatidate acyltransferase, resulting in the release of a phosphatidic acid (PA or 1,2-diacyl-sn-glycerol 3-phosphate). Phosphatidic acid is transported to the mitochondrial outer membrane. Once in, it gets transported into the mitochondrial inner membrane. The phosphatidic acid reacts with cytidine triphosphate through a phosphatidate cytidyltransferase resulting in the release of a CDP-diacylglycerol (CDP-DG). The resulting compound reacts with a glycerol 3-phosphate through a CDP-diacylglycerol-glycerol-3-phosphate 3-phosphatidyltransferase resulting in the release of cytidine monophosphate and phosphatidylglycerophosphate (PGP). PGP reacts with phosphatidylglycerophosphatase GEP4 resulting in the release of phosphatidylglycerol (PG). PG reacts with a CDP-DG through a cardiolipin synthase resulting in the release of CL and cytidine monophosphate. Cardiolipin remodelling begins with the removal of an acyl chain to form 1-monolysocardiolipin (1-MLCL) via the lipase Cld1p. This is followed by the enzyme Taz1p transferring an acyl chain from a phospholipid (e.g. phosphatidylcholine) to reform cardiolipin.

## Reactions and transport
1. Hydrogen Ion + Glycerone phosphate + NADPH => NADP + Glycerol 3-phosphate
2. (2E)-Hexadecenoyl-CoA + Glycerol 3-phosphate => Coenzyme A + 1-palmitoylglycerol 3-phosphate; enzyme: Glycerol-3-phosphate O-acyltransferase (GPT2, SCT1)
3. Palmityl-CoA + 1-palmitoylglycerol 3-phosphate => Coenzyme A + PA(16:0/16:0); enzyme: oleoyl-CoA: lysophosphatidate acyltransferase (LOA1, ALE1, TGL4, SLC1, TGL5)
4. Transport: PA(16:0/16:0) [Mitochondrial Outer Membrane] => PA(16:0/16:0) [Inner Membrane]; transporter: Ups1/Mdm35p heterodimer (UPS1, MDM35)
5. Transport: PA(16:0/16:0) [Endoplasmic Reticulum] => PA(16:0/16:0) [Mitochondrial Outer Membrane]; transporter: ERMES COMPLEX (MMM1, MDM12, MDM10, MDM34)
6. Cytidine triphosphate + Hydrogen Ion + PA(16:0/16:0) => Pyrophosphate + CDP-DG(16:0/16:0); enzyme: Phosphatidate cytidylyltransferase (CDS1, TAM41); EC 2.7.7.41
7. Glycerol 3-phosphate + CDP-DG(16:0/16:0) => Cytidine monophosphate + PGP(16:0/16:0) + Hydrogen Ion; enzyme: CDP-diacylglycerol--glycerol-3-phosphate 3-phosphatidyltransferase (PGS1); EC 2.7.8.5
8. Water + PGP(16:0/16:0) => PG(16:0/16:0) + Phosphate; enzyme: Phosphatidylglycerophosphatase GEP4, mitochondrial (GEP4); EC 3.1.3.27
9. CDP-DG(16:1(11Z)/24:0) + PG(16:0/16:0) => Cytidine monophosphate + Hydrogen Ion + CL(16:0/16:0/16:1(11Z)/24:0); enzyme: Cardiolipin synthase (CMP-forming) (CRD1); EC 2.7.8.41
10. CL(16:0/16:0/16:1(11Z)/24:0) => CL(16:0/16:0/16:1(11Z)/24:0) (the change is not specified)
11. CL(16:0/16:0/16:1(11Z)/24:0) => 1-MLCL(0:0/16:0/16:0/16:0); enzyme: lipase Cldp1 (CENPK1137D_3078)
12. 1-MLCL(0:0/16:0/16:0/16:0) => 2-MLCL(16:0/16:0/16:0/0:0)
13. 2-MLCL(16:0/16:0/16:0/0:0) => 2-MLCL(16:0/16:0/16:0/0:0) (the change is not specified)
14. 2-MLCL(16:0/16:0/16:0/0:0) => CL(16:0/16:0/16:1(11Z)/24:0); enzyme: transacylase Taz1p (CENPK1137D_1833)

## Proteins
Glycerol-3-phosphate O-acyltransferase 2 (GPT2, P36148); Glycerol-3-phosphate O-acyltransferase 1 (SCT1, P32784); acyl-CoA:lyso-phospholipid acyltransferase (ALE1, Q08548); Probable 1-acyl-sn-glycerol-3-phosphate acyltransferase (SLC1, P33333); Lipase 4 (TGL4, P36165); Lysophosphatidic acid:oleoyl-CoA acyltransferase 1 (LOA1, Q06508); Lipase 5 (TGL5, Q12043); CDP-diacylglycerol--glycerol-3-phosphate 3-phosphatidyltransferase (PGS1, P25578); Phosphatidate cytidylyltransferase, mitochondrial (TAM41, P53230); Phosphatidylglycerophosphatase GEP4, mitochondrial (GEP4, P38812); Protein UPS1, mitochondrial (UPS1, Q05776); Mitochondrial distribution and morphology protein 34 (MDM34, P53083); Phosphatidate cytidylyltransferase (CDS1, P38221); Mitochondrial distribution and morphology protein 35 (MDM35, O60200); Maintenance of mitochondrial morphology protein 1 (MMM1, P41800); Mitochondrial distribution and morphology protein 10 (MDM10, P18409); Mitochondrial distribution and morphology protein 12 (MDM12, Q92328); Cardiolipin synthase (CMP-forming) (CRD1, Q07560); lipase Cldp1 (CENPK1137D_3078, N1P9W4); transacylase Taz1p (CENPK1137D_1833, N1NWI7)

## Metabolites
(2E)-Hexadecenoyl-CoA; 1-MLCL(0:0/16:0/16:0/16:0); 1-palmitoylglycerol 3-phosphate; 2-MLCL(16:0/16:0/16:0/0:0); CDP-DG(16:0/16:0); CDP-DG(16:1(11Z)/24:0); CL(16:0/16:0/16:1(11Z)/24:0); Coenzyme A; Cytidine monophosphate; Cytidine triphosphate; Glycerol 3-phosphate; Glycerone phosphate; Hydrogen Ion; NADP; NADPH; PA(16:0/16:0); PG(16:0/16:0); PGP(16:0/16:0); Palmityl-CoA; Phosphate; Pyrophosphate; Water

## References
PMID 8196651, PMID 7961476, PMID 15210723, PMID 7476212, PMID 8789261, PMID 9169874, PMID 11544256, PMID 8196765, PMID 24374639, PMID 7608137, PMID 1332308, PMID 8972579, PMID 8203164